Methylglyoxal Metabolism in an organism or community that the file does not name
Subsystem of Recon2.2_FBC_trimmed_final (PhysiCelldFBA/dfba_sbml_models), a genome-scale metabolic model of an organism or community that the file does not name. It holds 6 reactions and 7 genes.
The model file names no subsystems; reactions are grouped by the subsystem or pathway that their identifiers have in BiGG, VMH, KEGG or MetaCyc, so a group may be only a fragment of its pathway.

1. Aminoacetone:oxygen oxidoreductase(deaminating)(flavin-containing), EC 1.4.3.21, 1.4.3.4, 1.4.3.6
   ammonioacetone + H2O + dioxygen → hydrogen peroxide + methylglyoxal + ammonium  (cytoplasm)
   Genes: HGNC_550

2. aldose reductase (methylglyoxal), EC 1.1.1, 1.1.1.-
   H+ + methylglyoxal + NADPH(4-) → hydroxyacetone + NADP(3-)  (cytoplasm)
   Genes: HGNC_380 or HGNC_381 or HGNC_389

3. D-Lactaldehyde:NAD+ 1-oxidoreductase, EC 1.1.1.78, 1.1.1.79
   H+ + methylglyoxal + NADH(2-) → (R)-lactaldehyde + NAD(1-)  (cytoplasm)
   Genes: HGNC_381

4. lactoylglutathione lyase, EC 4.4.1.5
   glutathionate(1-) + methylglyoxal → (R)-S-lactoylglutathionate(1-)  (cytoplasm)
   Genes: HGNC_4323

5. hydroxyacylglutathione hydrolase, EC 3.1.2.6
   H2O + (R)-S-lactoylglutathionate(1-) → glutathionate(1-) + H+ + (R)-lactate  (cytoplasm)
   Genes: HGNC_14177 or HGNC_4805

6. methylglyoxal synthase, EC 4.2.3.3
   glycerone phosphate(2-) → methylglyoxal + phosphate  (cytoplasm)